Nucleotide interconversion in Staphylococcus aureus M0288
Subsystem of AGORA2 Staphylococcus aureus M0288, a genome-scale metabolic model of Staphylococcus aureus M0288, version 2.01. It holds 67 reactions and 30 genes.

reaction | equation | compartment | EC | gene rule | PMID
2,3-Cyclic UMP 3-nucleotidohydrolase | 2,3-cyclic UMP(1-) + H2O => 3-UMP(2-) + H+ | cytosol | 3.1.4.16 | B960_RS06560 or B960_RS16050 | -
2,3-Cyclic CMP 3-nucleotidohydrolase | 2,3-Cyclic CMP + H2O => 3-cmp + H+ | cytosol | 3.1.4.16 | B960_RS06560 or B960_RS16050 | -
2,3-Cyclic AMP 3-nucleotidohydrolase | 2,3-Cyclic AMP + H2O => 3-AMP(2-) + H+ | cytosol | 3.1.4.16 | B960_RS06560 or B960_RS16050 | -
2,3-Cyclic GMP 3-nucleotidohydrolase | 2,3-Cyclic GMP + H2O => 3-GMP + H+ | cytosol | 3.1.4.16 | B960_RS06560 or B960_RS16050 | -
Adenylate Kinase | AMP + ATP <=> 2 ADP | cytosol | 2.7.4.3 | 1224927.3.1761_17.peg | -
adenylate kinase (Inorganic triphosphate) | AMP + triphosphate(5-) <=> ADP + Diphosphate | cytosol | 2.7.4.3 | B960_RS13035 | -
Adentylate Kinase (GTP) | AMP + GTP <=> ADP + GDP | cytosol | 2.7.4.10, 2.7.4.4 | 1224927.3.1761_17.peg | -
Adenylate Cyclase | ATP => 3,5-cyclic AMP(1-) + Diphosphate | cytosol | 4.6.1.1 | B960_RS06460 or B960_RS06460 | -
ADPribose Diphosphatase | ADPribose + H2O => AMP + 2 H+ + alpha-D-Ribose 5-phosphate | cytosol | 3.6.1.13 | B960_RS09220 | -
3, 5-Bisphosphate Nucleotidase | H2O + adenosine 3,5-bismonophosphate(4-) => AMP + phosphate | cytosol | 3.1.3.7, 3.1.3.97 | - | -
ATPcytidine 5-Phosphotransferase | ATP + Cytidine => ADP + CMP + H+ | cytosol | 2.7.1.213, 2.7.1.48 | B960_RS09770 | -
cytidine kinase (GTP) | Cytidine + GTP => CMP + GDP + H+ | cytosol | 2.7.1.213, 2.7.1.48 | B960_RS09770 | -
Cytidylate Kinase (CMP) | ATP + CMP <=> ADP + CDP | cytosol | 2.7.4.14, 2.7.4.25 | B960_RS08855 | -
adenylate kinase (CTP) | AMP + CTP <=> ADP + CDP | cytosol | - | 1224927.3.1761_17.peg | -
Nucleoside-Diphosphate Kinase (ATP:CDP) | ATP + CDP <=> ADP + CTP | cytosol | 2.7.4.6 | B960_RS08815 | -
ribonucleoside-triphosphate reductase (CTP) | CTP + Reduced thioredoxin => dCTP + H2O + Oxidized thioredoxin | cytosol | 1.17.4.2 | B960_RS14930 | -
adenylate kinase (dCTP) | AMP + dCTP <=> ADP + dCDP | cytosol | - | 1224927.3.1761_17.peg | -
Cytidylate Kinase (dCMP) | ATP + dCMP <=> ADP + dCDP | cytosol | 2.7.4.13, 2.7.4.14, 2.7.4.25 | B960_RS08855 | -
Nucleoside-Diphosphate Kinase (ATP:dCDP) | ATP + dCDP <=> ADP + dCTP | cytosol | 2.7.4.6 | B960_RS08815 | -
Ribonucleoside-Diphosphate Reductase (CDP) | CDP + Reduced thioredoxin => dCDP + H2O + Oxidized thioredoxin | cytosol | 1.17.4.1 | B960_RS05195 and B960_RS05200 and B960_RS05190 | -
Deoxyuridine Kinase (ATP:Deoxyuridine) | ATP + Deoxyuridine => ADP + dUMP + H+ | cytosol | 2.7.1.145, 2.7.1.21 | B960_RS12470 | -
Thymidylate Synthase | dUMP + 5,10-Methylenetetrahydrofolate => 7,8-Dihydrofolate + dTMP | cytosol | 2.1.1.45 | 1224927.3.904_20.peg | -
DTMP Kinase | ATP + dTMP => ADP + dTDP | cytosol | 2.7.4.12, 2.7.4.13, 2.7.4.9 | B960_RS17580 | -
adenylate kinase (dTTP) | AMP + dTTP <=> ADP + dTDP | cytosol | - | 1224927.3.1761_17.peg | -
Nucleoside-Diphosphate Kinase (ATP:dTDP) | ATP + dTDP <=> ADP + dTTP | cytosol | 2.7.4.6 | B960_RS08815 | -
Deoxyuridine Phosphorylase | Deoxyuridine + phosphate <=> 2-Deoxy-D-ribose 1-phosphate + uracil | cytosol | 2.4.2.1, 2.4.2.2, 2.4.2.3, 2.4.2.4 | (B960_RS12565 or B960_RS16005) or B960_RS12555 | -
Inosine hydrolase | H2O + Inosine => Hypoxanthine + D-ribose | cytosol | 3.2.2.8 | B960_RS16530 | -
Nucleoside-Diphosphate Kinase (ATP:GDP) | ATP + GDP <=> ADP + GTP | cytosol | 2.7.4.6 | B960_RS08815 | -
Nucleoside-Diphosphate Kinase (ATP:UDP) | ATP + UDP <=> ADP + UTP | cytosol | 2.7.4.6 | 1224927.3.945_16.peg | -
CTP Synthase (NH3) | ATP + Ammonium + UTP => ADP + CTP + 2 H+ + phosphate | cytosol | 6.3.4.2 | B960_RS12510 | -
UTPcytidine 5-phosphotransferase | Cytidine + UTP => CMP + H+ + UDP | cytosol | 2.7.1.48 | B960_RS09770 | -
ribonucleoside-triphosphate reductase (UTP) | Reduced thioredoxin + UTP => dUTP + H2O + Oxidized thioredoxin | cytosol | 1.17.4.2 | B960_RS14930 | -
adenylate kinase (dUTP) | AMP + dUTP <=> ADP + dUDP | cytosol | - | 1224927.3.1761_17.peg | -
Nucleoside-Diphosphate Kinase (ATP:dUDP) | ATP + dUDP <=> ADP + dUTP | cytosol | 2.7.4.6 | B960_RS08815 | -
Uridine triphosphate:AMP phosphotransferase | AMP + UTP <=> ADP + UDP | cytosol | 2.7.4.10 | 1224927.3.1761_17.peg | -
5-Nucleotidase (AMP) | AMP + H2O => Adenosine + phosphate | cytosol | 3.1.3.5 | B960_RS15530 | -
Purine-Nucleoside Phosphorylase (Adenosine) | Adenosine + phosphate <=> Adenine + alpha-D-Ribose 1-phosphate | cytosol | 2.4.2.1 | B960_RS16005 or B960_RS12565 | -
Purine-Nucleoside Phosphorylase (Xanthosine) | phosphate + xanthosine <=> alpha-D-Ribose 1-phosphate + Xanthine | cytosol | 2.4.2.-, 2.4.2.1 | B960_RS16005 or B960_RS12565 | -
Ribonucleoside-Diphosphate Reductase (ADP) | ADP + Reduced thioredoxin => dADP + H2O + Oxidized thioredoxin | cytosol | 1.17.4.1 | B960_RS05195 and B960_RS05200 and B960_RS05190 | -
adenylate kinase (dATP) | AMP + dATP <=> ADP + dADP | cytosol | - | 1224927.3.1761_17.peg | -
guanylate kinase (GMPdATP) | dATP + GMP <=> dADP + GDP | cytosol | 2.7.4.8 | B960_RS07535 | -
Nucleoside-Diphosphate Kinase (ATP:dADP) | ATP + dADP <=> ADP + dATP | cytosol | 2.7.4.6 | B960_RS08815 | -
ATP:AMP Phosphotransferase Ec:2.7.4.11 | ATP + dAMP(2-) <=> ADP + dADP | cytosol | 2.7.4.11 | B960_RS13035 | -
Ribonucleoside-Diphosphate Reductase (GDP) | GDP + Reduced thioredoxin => dGDP + H2O + Oxidized thioredoxin | cytosol | 1.17.4.1 | B960_RS05195 and B960_RS05190 and B960_RS05200 | -
adenylate kinase (dGTP) | AMP + dGTP <=> ADP + dGDP | cytosol | - | 1224927.3.1761_17.peg | -
Deoxyguanylate Kinase (dGMP:ATP) | ATP + dGMP <=> ADP + dGDP | cytosol | 2.7.4.12, 2.7.4.13, 2.7.4.8 | B960_RS07535 | -
Nucleoside-Diphosphate Kinase (ATP:dGDP) | ATP + dGDP <=> ADP + dGTP | cytosol | 2.7.4.6 | B960_RS08815 | -
Ribonucleoside-Diphosphate Reductase (UDP) | Reduced thioredoxin + UDP => dUDP + H2O + Oxidized thioredoxin | cytosol | 1.17.4.1 | B960_RS05195 and B960_RS05190 and B960_RS05200 | -
ribonucleoside-triphosphate reductase (ATP) | ATP + Reduced thioredoxin => dATP + H2O + Oxidized thioredoxin | cytosol | 1.17.4.2 | B960_RS14930 | -
ribonucleoside-triphosphate reductase (GTP) | GTP + Reduced thioredoxin => dGTP + H2O + Oxidized thioredoxin | cytosol | 1.17.4.2 | B960_RS14930 | -
Thymidine Kinase (ATP:Thymidine) | ATP + Thymidine => ADP + dTMP + H+ | cytosol | 2.7.1.145, 2.7.1.21 | B960_RS12470 | -
uridylate kinase (UMP) | ATP + UMP => ADP + UDP | cytosol | 2.7.4.22 | - | -
Adenylosuccinate Synthase | L-aspartate + GTP + IMP => N6-(1,2-Dicarboxyethyl)-AMP + GDP + 2 H+ + phosphate | cytosol | 6.3.4.4 | 1224927.3.2256.peg | -
ITPcytidine 5-phosphotransferase | Cytidine + ITP(3-) => CMP + H+ + IDP(3-) | cytosol | 2.7.4.14 | B960_RS08855 | -
Nucleoside-Diphosphate Kinase (ATP:IDP) | ATP + IDP(3-) <=> ADP + ITP(3-) | cytosol | 2.7.4.6 | B960_RS08815 | -
Deoxyadenosine Kinase | ATP + 2-deoxyadenosine => ADP + dAMP(2-) + H+ | cytosol | 2.7.1.145, 2.7.1.74, 2.7.1.76 | (B960_RS04340 or B960_RS04335) and (B960_RS04335 or B960_RS04340) | -
5-Nucleotidase (dAMP) | dAMP(2-) + H2O => 2-deoxyadenosine + phosphate | cytosol | 3.1.3.5, 3.1.3.89 | B960_RS15530 | -
Guanylate Kinase (GMP:ATP) | ATP + GMP <=> ADP + GDP | cytosol | 2.7.4.8 | B960_RS07535 | -
GMP Reductase | GMP + 2 H+ + NADPH => IMP + NADP+ + Ammonium | cytosol | 1.7.1.7 | 1224927.3.816.peg | -
IMP Dehydrogenase | H2O + IMP + NAD+ => H+ + NADH + Xanthosine 5-phosphate | cytosol | 1.1.1.205 | 1224927.3.2613_21.peg | -
GMP Synthase | ATP + L-glutamine + H2O + Xanthosine 5-phosphate => AMP + L-glutamate + GMP + 2 H+ + Diphosphate | cytosol | 6.3.5.2 | 1224927.3.2612_17.peg | -
5-Nucleotidase (GMP) | GMP + H2O => Guanosine + phosphate | cytosol | 3.1.3.5 | B960_RS15530 | -
Guanosine ribohydrolase | Guanosine + H2O => Guanine + D-ribose | cytosol | 3.2.2.1 | B960_RS16530 | -
5-Nucleotidase (XMP) | H2O + Xanthosine 5-phosphate => phosphate + xanthosine | cytosol | 3.1.3.5 | B960_RS15530 | -
Xanthosine hydrolase | H2O + xanthosine => D-ribose + Xanthine | cytosol | 3.2.2.8 | B960_RS16530 | -
5-Nucleotidase (dGMP) | dGMP + H2O => Deoxyguanosine + phosphate | cytosol | 3.1.3.5, 3.1.3.89 | B960_RS15530 | -
ATP:Deoxyguanosine 5-Phosphotransferase | ATP + Deoxyguanosine => ADP + dGMP + H+ | cytosol | 2.7.1.113 | (B960_RS04340 or B960_RS04335) and (B960_RS04335 or B960_RS04340) | -

Genes: B960_RS06560, B960_RS16050, 1224927.3.1761_17.peg, B960_RS13035, B960_RS06460, B960_RS09220, 1224927.3.2256.peg, B960_RS12510, B960_RS09770, B960_RS08855, B960_RS04340, B960_RS04335, B960_RS07535, B960_RS17580, B960_RS12470, B960_RS12565, B960_RS16005, B960_RS12555, 1224927.3.816.peg, 1224927.3.2612_17.peg, B960_RS16530, 1224927.3.2613_21.peg, B960_RS08815, 1224927.3.945_16.peg, B960_RS15530, B960_RS05195, B960_RS05200, B960_RS05190, B960_RS14930, 1224927.3.904_20.peg